1407462.3 (emmamglass/PATHGENN): Sulfur metabolism
Organism: Helicobacter pylori BM012A
3 reactions and 2 genes.
The model file names no subsystems; reactions are grouped by the subsystem or pathway that their identifiers have in BiGG, VMH, KEGG or MetaCyc, so a group may be only a fragment of its pathway.
Identifiers like baci:B1NLA3E_19170 are KEGG genes, often of other species, which seem to stand in for this genome's matching genes.

1. dimethyl sulfide:menaquinone oxidoreductase (rxn16343_c), EC 1.8.5.3
   Methyl sulfide + mql7 + H2O <-> DMSO + Menaquinol  (cytosol)
   Genes: baci:B1NLA3E_19170

2. 3'-Phospho-5'-Adenylyl Sulfate 3'-Phosphohydrolase (rxn33222_c), EC 3.1.3.7
   H2O + 3-phosphoadenylylsulfate -> Phosphate + APS  (cytosol)
   Genes: capn:CBG49_08815

3. L-Homocysteine Hydrogen-Sulfide-Lyase (Deaminating; 2-Oxobutanoate-Forming) (rxn00949_c), EC 4.4.1.2
   H2O + Homocysteine -> NH3 + H+ + 2-Oxobutyrate + H2S  (cytosol)